1196169.3 (emmamglass/PATHGENN): Pyrimidine metabolism
Organism: Listeria monocytogenes serotype 1/2a str. 10-0933
64 reactions and 55 genes.
The model file names no subsystems; reactions are grouped by the subsystem or pathway that their identifiers have in BiGG, VMH, KEGG or MetaCyc, so a group may be only a fragment of its pathway.
The model names genes by KEGG entries, such as sfa:Sfla_2548. These are probably homologs, not this organism's own genes.

1. 5-Methylcytosine aminohydrolase, EC 3.5.4.1
   5-Methylcytosine + H2O + H+ <-> Thymine + NH3  (cytosol)
   Genes: sfa:Sfla_2548

2. Thymidine:Phosphate Deoxy-Alpha-D-Ribosyltransferase, EC 2.4.2.2, 2.4.2.4
   Phosphate + Thymidine <-> deoxyribose-1-phosphate + Thymine  (cytosol)
   Genes: lmo:lmo1993

3. deoxyuridine:orthophosphate 2-deoxy-D-ribosyltransferase, EC 2.4.2.1, 2.4.2.23, 2.4.2.3
   Phosphate + Deoxyuridine <-> Uracil + deoxyribose-1-phosphate  (cytosol)
   Genes: lmo:lmo1953 or lmo:lmo1993 or lmo:lmo1856

4. UMP diphosphorylase, EC 2.4.2.9
   PRPP + Uracil -> UMP + PPi + H+  (cytosol)
   Genes: lmo:lmo2538 or lmo:lmo1840

5. Ump Kinase, EC 2.7.4.14, 2.7.4.22, 2.7.4.4
   ATP + H+ + UMP <-> UDP + ADP  (cytosol)
   Genes: lmo:lmo1313 or lmo:lmo1939

6. Rxnqt-4150, EC 3.1.3.5
   H2O + UMP -> Phosphate + Uridine  (cytosol)
   Genes: bih:BIP78_1623 or pdh:B9T62_01610 or lmj:LMOG_01482 or pbut:DTO10_09525

7. Cytidine Deaminase, EC 3.5.4.5
   Cytidine + H2O + H+ <-> Uridine + NH3  (cytosol)
   Genes: sagp:V193_04415 or lmo:lmo1463

8. Uridine:Phosphate Alpha-D-Ribosyltransferase, EC 2.4.2.2, 2.4.2.3
   Phosphate + Uridine <-> Uracil + Ribose 1-phosphate  (cytosol)
   Genes: lmo:lmo1993

9. 5-ribosyluracil 5-phosphate synthetase, EC 3.2.-.-, 4.2.1.70
   Uracil + ribose-5-phosphate <-> H2O + Pseudouridine 5'-phosphate  (cytosol)
   Genes: lmt:LMRG_01503

10. ATP:pseudouridine 5'-phosphotransferase, EC 2.7.1.83
   Pseudouridine + ATP <-> Pseudouridine 5'-phosphate + ADP + H+  (cytosol)
   Genes: lmh:LMHCC_0265

11. Cytidine:orthophosphate alpha-D-ribosyltransferase, EC 2.4.2.2
   Cytosine + Ribose 1-phosphate -> Phosphate + Cytidine  (cytosol)
   Genes: lmo:lmo1993

12. dCTP:cytidine 5'-phosphotransferase, EC 2.7.1.48
   dCTP + Cytidine <-> CMP + H+ + dCDP  (cytosol)
   Genes: lmo:lmo1497

13. 2'-Deoxycytidine diphosphate:oxidized-thioredoxin 2'-oxidoreductase, EC 1.17.4.1
   CDP + trdrd <-> dCDP + H2O + trdox  (cytosol)
   Genes: naa:Nps_03390 or lmo:lmo2154 or lmo:lmo2155

14. Dcdp Phosphotransferase, EC 2.7.4.6
   ATP + dCDP <-> dCTP + ADP  (cytosol)
   Genes: lmo:lmo1929

15. dCTP nucleotidohydrolase, EC 3.6.1.12, 3.6.1.65, 3.6.1.9
   dCTP + H2O -> PPi + 2 H+ + dCMP  (cytosol)
   Genes: tgr:Tgr7_0591

16. 5'-Nucleotidase (Dcmp), EC 3.1.3.-, 3.1.3.5
   dCMP + H2O -> Phosphate + Deoxycytidine  (cytosol)
   Genes: bih:BIP78_1623 or pdh:B9T62_01610 or prq:CYG50_02685 or lmj:LMOG_01482 or pbut:DTO10_09525

17. Deoxycytidine aminohydrolase, EC 3.5.4.14, 3.5.4.5
   Deoxycytidine + H2O + H+ <-> Deoxyuridine + NH3  (cytosol)
   Genes: sagp:V193_04415 or lmo:lmo1463

18. ATP:deoxyuridine 5'-phosphotransferase, EC 2.7.1.21
   ATP + Deoxyuridine <-> ADP + H+ + dUMP  (cytosol)
   Genes: lmn:LM5578_2739

19. 5,10-Methylenetetrahydrofolate:dUMP C-methyltransferase, EC 2.1.1.45
   5-10-Methylenetetrahydrofolate + dUMP -> dTMP + Dihydrofolate  (cytosol)
   Genes: lmt:LMRG_01021

20. 5'-nucleotidase (dTMP), EC 3.1.3.35, 3.1.3.5
   H2O + dTMP -> Thymidine + Phosphate  (cytosol)
   Genes: bih:BIP78_1623 or pdh:B9T62_01610 or prq:CYG50_02685 or lmj:LMOG_01482 or pbut:DTO10_09525

21. ATP:thymidine 5'-phosphotransferase, EC 2.7.1.21
   Thymidine + ATP <-> dTMP + ADP + H+  (cytosol)
   Genes: lmn:LM5578_2739

22. Thymidylate Kinase, EC 2.7.4.12, 2.7.4.13, 2.7.4.9
   ATP + H+ + dTMP <-> ADP + dTDP  (cytosol)
   Genes: lmt:LMRG_02240

23. Dtdp Phosphotransferase, EC 2.7.4.6
   dTDP + ATP <-> ADP + TTP  (cytosol)
   Genes: lmo:lmo1929

24. dTTP:cytidine 5'-phosphotransferase, EC 2.7.1.48
   TTP + Cytidine <-> CMP + H+ + dTDP  (cytosol)
   Genes: lmo:lmo1497

25. dTTP:uridine 5'-phosphotransferase, EC 2.7.1.48
   Uridine + TTP <-> H+ + UMP + dTDP  (cytosol)
   Genes: lmo:lmo1497

26. ITP:uridine 5'-phosphotransferase, EC 2.7.1.48
   ITP + Uridine <-> H+ + IDP + UMP  (cytosol)
   Genes: lmo:lmo1497

27. ITP:cytidine 5'-phosphotransferase, EC 2.7.1.48
   ITP + Cytidine <-> CMP + H+ + IDP  (cytosol)
   Genes: lmo:lmo1497

28. dUTP:uridine 5'-phosphotransferase, EC 2.7.1.48
   Uridine + dUTP <-> H+ + UMP + dUDP  (cytosol)
   Genes: lmo:lmo1497

29. dGTP:uridine 5'-phosphotransferase, EC 2.7.1.48
   dGTP + Uridine <-> H+ + UMP + dGDP  (cytosol)
   Genes: lmo:lmo1497

30. GTP:uridine 5'-phosphotransferase, EC 2.7.1.48
   GTP + Uridine <-> GDP + H+ + UMP  (cytosol)
   Genes: lmo:lmo1497

31. UTP:uridine 5'-phosphotransferase, EC 2.7.1.48
   UTP + Uridine <-> UDP + H+ + UMP  (cytosol)
   Genes: lmo:lmo1497

32. dCTP:uridine 5'-phosphotransferase, EC 2.7.1.48
   Uridine + dCTP <-> H+ + UMP + dCDP  (cytosol)
   Genes: lmo:lmo1497

33. ATP:uridine 5'-phosphotransferase, EC 2.7.1.48
   ATP + Uridine <-> ADP + H+ + UMP  (cytosol)
   Genes: lmo:lmo1497

34. dATP:uridine 5'-phosphotransferase, EC 2.7.1.48
   dATP + Uridine <-> H+ + UMP + dADP  (cytosol)
   Genes: lmo:lmo1497

35. dATP:cytidine 5'-phosphotransferase, EC 2.7.1.48
   dATP + Cytidine <-> CMP + H+ + dADP  (cytosol)
   Genes: lmo:lmo1497

36. Cytidylate Kinase, EC 2.7.4.14, 2.7.4.25
   ATP + H+ + dCMP <-> ADP + dCDP  (cytosol)
   Genes: lmo:lmo1939

37. dCDP nucleotidohydrolase, EC 3.6.1.12, 3.6.1.6
   H2O + dCDP -> Phosphate + 2 H+ + dCMP  (cytosol)
   Genes: tgr:Tgr7_0591

38. Dcmp Aminohydrolase, EC 3.5.4.12
   H2O + H+ + dCMP <-> NH3 + dUMP  (cytosol)
   Genes: lmo:lmo1483

39. 5'-Nucleotidase (Dump), EC 3.1.3.5
   H2O + dUMP -> Phosphate + Deoxyuridine  (cytosol)
   Genes: bih:BIP78_1623 or pdh:B9T62_01610 or prq:CYG50_02685 or lmj:LMOG_01482 or pbut:DTO10_09525

40. ATP:dUMP phosphotransferase, EC 2.7.4.4, 2.7.4.9
   ATP + H+ + dUMP <-> ADP + dUDP  (cytosol)
   Genes: lmt:LMRG_02240

41. 2'-Deoxyuridine 5'-diphosphate:oxidized-thioredoxin, EC 1.17.4.1
   trdrd + UDP <-> dUDP + trdox + H2O  (cytosol)
   Genes: naa:Nps_03390 or lmo:lmo2154 or lmo:lmo2155

42. Dudp Phosphotransferase, EC 2.7.4.6
   ATP + dUDP <-> ADP + dUTP  (cytosol)
   Genes: lmo:lmo1929

43. Dutp Pyrophosphatase, EC 3.6.1.19, 3.6.1.23
   dUTP + H2O -> PPi + 2 H+ + dUMP  (cytosol)
   Genes: ntr:B0W44_04475 or lmn:LM5578_1838 or gct:GC56T3_0826 or lmt:LMRG_00685

44. dUTP:cytidine 5'-phosphotransferase, EC 2.7.1.48
   dUTP + Cytidine <-> CMP + H+ + dUDP  (cytosol)
   Genes: lmo:lmo1497

45. Thioredoxin Reductase (Nadph), EC 1.6.4.5, 1.8.1.9
   NADPH + H+ + trdox <-> NADP + trdrd  (cytosol)
   Genes: cte:CT1512 or chg:AXF12_10775 or elm:ELI_0642 or rop:ROP_71870 or git:C6V83_10585 or lmo:lmo2478 or mvq:MYVA_2637 or hcv:FTV88_2844 or tfa:BW733_11380

46. dGTP:cytidine 5'-phosphotransferase, EC 2.7.1.48
   dGTP + Cytidine <-> CMP + H+ + dGDP  (cytosol)
   Genes: lmo:lmo1497

47. UTP:cytidine 5'-phosphotransferase, EC 2.7.1.48
   UTP + Cytidine <-> UDP + CMP + H+  (cytosol)
   Genes: lmo:lmo1497

48. ATP:cytidine 5'-phosphotransferase, EC 2.7.1.-, 2.7.1.213, 2.7.1.48
   ATP + Cytidine <-> ADP + CMP + H+  (cytosol)
   Genes: lmo:lmo1497

49. GTP:cytidine 5'-phosphotransferase, EC 2.7.1.-, 2.7.1.48
   GTP + Cytidine <-> GDP + CMP + H+  (cytosol)
   Genes: lmo:lmo1497

50. Cytosine aminohydrolase, EC 3.5.4.1
   Cytosine + H2O + H+ -> Uracil + NH3  (cytosol)
   Genes: sfa:Sfla_2548

51. Cytidine-5'-Monophosphate Phosphohydrolase, EC 3.1.3.5, 3.1.3.91
   H2O + CMP -> Phosphate + Cytidine  (cytosol)
   Genes: bih:BIP78_1623 or pdh:B9T62_01610 or lmj:LMOG_01482 or pbut:DTO10_09525

52. ATP:UDP phosphotransferase, EC 2.7.4.6
   ATP + UDP <-> ADP + UTP  (cytosol)
   Genes: lmo:lmo1929

53. CTP synthase, EC 6.3.4.2
   UTP + H2O + ATP + L-Glutamine -> CTP + ADP + Phosphate + L-Glutamate + 2 H+  (cytosol)
   Genes: lmo:lmo2559 or hhm:BN341_18130

54. ATP:CDP phosphotransferase, EC 2.7.4.6
   ATP + CDP <-> ADP + CTP  (cytosol)
   Genes: lmo:lmo1929

55. Utp:Ammonia Ligase (Adp-Forming), EC 6.3.4.2
   ATP + NH3 + UTP -> ADP + Phosphate + CTP + 2 H+  (cytosol)
   Genes: lmo:lmo2559 or hhm:BN341_18130

56. Atp:2'-Deoxy-5-Hydroxymethylcytidine-5'-Diphosphate Phosphotransferase, EC 2.7.4.6
   2'-Deoxy-5-hydroxymethylcytidine-5'-diphosphate + ATP <-> 2'-Deoxy-5-hydroxymethylcytidine-5'-triphosphate + ADP  (cytosol)
   Genes: lmo:lmo1929

57. 3-Hydroxypropionate:Nadp+ Oxidoreductase, EC 1.1.1.-, 1.1.1.298
   Hydracrylic acid + NADP <-> NADPH + H+ + 3-Oxopropanoate  (cytosol)
   Genes: riv:Riv7116_2299 or lok:Loa_02425

58. OPRT, EC 2.4.2.10
   Orotidylic acid + PPi + H+ <-> Orotate + PRPP  (cytosol)
   Genes: lmn:LM5578_2033

59. (S)-Dihydroorotate:Nad+ Oxidoreductase, EC 1.3.1.14, 1.3.3.2
   NAD + S-Dihydroorotate <-> NADH + H+ + Orotate  (cytosol)
   Genes: tsu:Tresu_2513 or tha:TAM4_1200 or lmo:lmo1833

60. CARBPSYN-RXN, EC 6.3.5.5
   H2O + 2 ATP + L-Glutamine + H2CO3 -> 2 ADP + Phosphate + L-Glutamate + 2 H+ + Carbamoylphosphate  (cytosol)
   Genes: lmp:MUO_09420 or lmo:lmo1836 or haxi:HAALTHF_04080n

61. ASPCARBTRANS-RXN, EC 2.1.3.2
   Carbamoylphosphate + L-Aspartate -> N-Carbamoyl-L-aspartate + Phosphate + H+  (cytosol)
   Genes: lmo:lmo1838 or smag:AN936_04810

62. Dihydroorotase, EC 3.5.2.3
   H+ + N-Carbamoyl-L-aspartate <-> S-Dihydroorotate + H2O  (cytosol)
   Genes: lmo:lmo1837

63. Cytidylate Kinase, EC 2.7.4.14, 2.7.4.25
   ATP + CMP + H+ <-> ADP + CDP  (cytosol)
   Genes: lmo:lmo1939

64. ODCase, EC 4.1.1.23
   H+ + Orotidylic acid -> CO2 + UMP  (cytosol)
   Genes: lmos:LMOSLCC7179_1805